modelSCE_BGL (edkerk/pcSecYeastSpecies): Reactions with no subsystem (part 81 of 132)
Organism: Saccharomyces cerevisiae S288C
21256 reactions and 874 genes.

16127. YKL220C_ERNG_FLIV_NG_Mns1p_complex ER demanosylation I (YKL220C_ERNG_FLIV_NG_sec_Mns1p_complex)
   5 H2O + YKL220C_M9 => 5 D-mannose + YKL220C_M8  (endoplasmic reticulum)

16128. YKL220C_M8_COPII_TransM_ERGL1B_sec_Sec12p_Sar1p_Sec23p_Sec24p_Bet1p_Bos1p_complex Pre budding complex forming for soluble proteins (YKL220C_COPII_TransM_ERGL1B_sec_Sec12p_Sar1p_Sec23p_Sec24p_Bet1p_Bos1p_complex)
   H2O + GTP + YKL220C_M8 => H+ + phosphate + GDP + YKL220C_M8_COP_coated  (endoplasmic reticulum)

16129. YKL220C M9 ERAD misfold sec Kar2p complex (YKL220C_misfold_ERAD_sec_Kar2p_complex)
   18 H2O + 18 ATP + YKL220C_M9 => 18 H+ + 18 phosphate + 18 ADP + YKL220C_M9_misf  (endoplasmic reticulum)

16130. YKL220C M9 ERAD2B (YKL220C_ERAD2B)
   YKL220C_M9_misf => YKL220C_M9_misf_G1  (endoplasmic reticulum)

16131. YKL220C_M9_ER demanosylation_s_ERAD3A_sec_Mns1p_complex (YKL220C_ERAD3A_sec_Mns1p_complex)
   5 H2O + YKL220C_M9_misf_G1 => 5 D-mannose + YKL220C_M9_misf_G2  (endoplasmic reticulum)

16132. YKL220C_M9_ERNG_FL_NG_Htm1p_Pdi1P complex ER demanosylation (YKL220C_ERAD4A_sec_Mnl1p_Pdi1p_complex)
   5 H2O + YKL220C_M9_misf_G2 => 5 D-mannose + YKL220C_M9_misf_G3  (endoplasmic reticulum)

16133. YKL220C M9 GPImisfoldII (YKL220C_ERAD5B)
   YKL220C_M9_misf_G3 => YKL220C_M9_misf_G4  (endoplasmic reticulum)

16134. YKL220C_M9_Survaliancecplx formation of misfoled protein_Yos9p_Hrd3p_Hrd1p_Usa1p_Der1p (YKL220C_ERADL_sec_Cue1p_Ubc6p_Ubc7p_Yos9p_Hrd1p_Hrd3p_Der1p_Usa1p_complex)
   YKL220C_M9_misf_G4 => YKL220C_M9_misf_G5  (endoplasmic reticulum)

16135. YKL220C M9 cycle accumulation (YKL220C_cycle_accumulation)
   YKL220C_M9_misf => YKL220C_M9_misf2  (endoplasmic reticulum)

16136. YKL220C M9 cycle accumulation sec acc kar2p complex (YKL220C_cycle_accumulation_sec_acc_Kar2p_complex)
   180 H2O + 180 ATP + YKL220C_M9_misf2 => 180 H+ + 180 phosphate + 180 ADP + YKL220C_M9_misfolding_acc  (endoplasmic reticulum)

16137. YKR031C_Post_translation_PSTA_sec_RAC_complex
   YKR031C_peptide => YKR031C_translocate_1  (cytoplasm)

16138. YKR031C_Post_translation_PSTA_sec_Ssa1_Ydj1_Snl1_complex
   H2O + ATP + YKR031C_translocate_1 => H+ + phosphate + ADP + YKR031C_translocate_2  (cytoplasm)

16139. YKR031C_Post_translation_PSTA_sec_SEC61SEC63C_complex
   YKR031C_translocate_2 => YKR031C_translocate_3  (cytoplasm)

16140. YKR039W_Post_translation_PSTA_sec_RAC_complex
   YKR039W_peptide => YKR039W_translocate_1  (cytoplasm)

16141. YKR039W_Post_translation_PSTA_sec_Ssa1_Ydj1_Snl1_complex
   H2O + ATP + YKR039W_translocate_1 => H+ + phosphate + ADP + YKR039W_translocate_2  (cytoplasm)

16142. YKR039W_Post_translation_PSTA_sec_SEC61SEC63C_complex
   YKR039W_translocate_2 => YKR039W_translocate_3  (cytoplasm)

16143. YKR053C_Post_translation_PSTA_sec_RAC_complex
   YKR053C_peptide => YKR053C_translocate_1  (cytoplasm)

16144. YKR053C_Post_translation_PSTA_sec_Ssa1_Ydj1_Snl1_complex
   H2O + ATP + YKR053C_translocate_1 => H+ + phosphate + ADP + YKR053C_translocate_2  (cytoplasm)

16145. YKR053C_Post_translation_PSTA_sec_SEC61SEC63C_complex
   YKR053C_translocate_2 => YKR053C_translocate_3  (cytoplasm)

16146. YKR053C_ERNG_NG_OSTC_complex ER N-glycosylation (YKR053C_ERNG_NG_sec_OSTC_complex)
   Glucose(3)Mannose(9)GlucoseNAc(2)-PP-dolichol + YKR053C => dolichyl phosphate + YKR053C_G3M9  (endoplasmic reticulum)

16147. YKR053C_ERNG_FLI_NG_Cwh41p_complex ER Glycan trimming I (YKR053C_ERNG_FLI_NG_sec_Cwh41p_complex)
   H2O + YKR053C_G3M9 => D-glucose + YKR053C_G2M9  (endoplasmic reticulum)

16148. YKR053C_ERNG_FLII_NG_Rot2p_complex ER Glycan trimming II (YKR053C_ERNG_FLII_NG_sec_Rot2p_complex)
   H2O + YKR053C_G2M9 => D-glucose + YKR053C_G1M9  (endoplasmic reticulum)

16149. YKR053C_ERNG_FLIII_NG_Rot2p_complex ER Glycan trimming III (YKR053C_ERNG_FLIII_NG_sec_Rot2p_complex)
   H2O + YKR053C_G1M9 => D-glucose + YKR053C_M9  (endoplasmic reticulum)

16150. YKR053C_ERNG_FLIV_NG_Mns1p_complex ER demanosylation I (YKR053C_ERNG_FLIV_NG_sec_Mns1p_complex)
   H2O + YKR053C_M9 => D-mannose + YKR053C_M8  (endoplasmic reticulum)

16151. YKR053C_M8_COPII_TransM_ERGL1B_sec_Sec12p_Sar1p_Sec23p_Sec24p_Bet1p_Bos1p_complex Pre budding complex forming for soluble proteins (YKR053C_COPII_TransM_ERGL1B_sec_Sec12p_Sar1p_Sec23p_Sec24p_Bet1p_Bos1p_complex)
   H2O + GTP + YKR053C_M8 => H+ + phosphate + GDP + YKR053C_M8_COP_coated  (endoplasmic reticulum)

16152. YKR053C M9 ERAD misfold sec Kar2p complex (YKR053C_misfold_ERAD_sec_Kar2p_complex)
   10 H2O + 10 ATP + YKR053C_M9 => 10 H+ + 10 phosphate + 10 ADP + YKR053C_M9_misf  (endoplasmic reticulum)

16153. YKR053C M9 ERAD2B (YKR053C_ERAD2B)
   YKR053C_M9_misf => YKR053C_M9_misf_G1  (endoplasmic reticulum)

16154. YKR053C_M9_ER demanosylation_s_ERAD3A_sec_Mns1p_complex (YKR053C_ERAD3A_sec_Mns1p_complex)
   H2O + YKR053C_M9_misf_G1 => D-mannose + YKR053C_M9_misf_G2  (endoplasmic reticulum)

16155. YKR053C_M9_ERNG_FL_NG_Htm1p_Pdi1P complex ER demanosylation (YKR053C_ERAD4A_sec_Mnl1p_Pdi1p_complex)
   H2O + YKR053C_M9_misf_G2 => D-mannose + YKR053C_M9_misf_G3  (endoplasmic reticulum)

16156. YKR053C M9 GPImisfoldII (YKR053C_ERAD5B)
   YKR053C_M9_misf_G3 => YKR053C_M9_misf_G4  (endoplasmic reticulum)

16157. YKR053C M9 sec Cue1p Ubc6p Ubc7p Hrd1p Hrd3p Der1p complex (YKR053C_ERADM_sec_Cue1p_Ubc6p_Ubc7p_Hrd1p_Hrd3p_Der1p_complex)
   YKR053C_M9_misf_G4 => YKR053C_M9_misf_G5  (endoplasmic reticulum)

16158. YKR053C M9 ERADM2 sec Cue1p Ubc6p Ubc7p Doa10p complex (YKR053C_ERADM2_sec_Cue1p_Ubc6p_Ubc7p_Doa10p_complex)
   YKR053C_M9_misf_G4 => YKR053C_M9_misf_G5  (endoplasmic reticulum)

16159. YKR053C M9 cycle accumulation (YKR053C_cycle_accumulation)
   YKR053C_M9_misf => YKR053C_M9_misf2  (endoplasmic reticulum)

16160. YKR053C M9 cycle accumulation sec acc kar2p complex (YKR053C_cycle_accumulation_sec_acc_Kar2p_complex)
   100 H2O + 100 ATP + YKR053C_M9_misf2 => 100 H+ + 100 phosphate + 100 ADP + YKR053C_M9_misfolding_acc  (endoplasmic reticulum)

16161. YKR058W signal peptide recognition (YKR058W_co_translation_TC_sec_SRPC_complex)
   YKR058W_peptide => YKR058W_translocate_1  (cytoplasm)

16162. YKR058W signal peptide recognition (YKR058W_co_translation_TC_sec_SRC_complex)
   YKR058W_translocate_1 => YKR058W_translocate_2  (cytoplasm)

16163. Biding of YKR058W-SRPC-SRC to the translocator SEC61C SRCPC and SRC dissociation (YKR058W_co_translation_TC_sec_SEC61C_complex)
   2 H2O + 2 GTP + YKR058W_translocate_2 => H+ + 2 phosphate + 2 GDP + YKR058W_translocate_3  (cytoplasm)

16164. Biding of YKR058W-SRPC-SRC to the translocator SEC61C alternative SRCPC and SRC dissociation (YKR058W_co_translation_TC_sec_SSH1C_complex)
   2 H2O + 2 GTP + YKR058W_translocate_2 => H+ + 2 phosphate + 2 GDP + YKR058W_translocate_3  (cytoplasm)

16165. YKR061W signal peptide recognition (YKR061W_co_translation_TC_sec_SRPC_complex)
   YKR061W_peptide => YKR061W_translocate_1  (cytoplasm)

16166. YKR061W signal peptide recognition (YKR061W_co_translation_TC_sec_SRC_complex)
   YKR061W_translocate_1 => YKR061W_translocate_2  (cytoplasm)

16167. Biding of YKR061W-SRPC-SRC to the translocator SEC61C SRCPC and SRC dissociation (YKR061W_co_translation_TC_sec_SEC61C_complex)
   2 H2O + 2 GTP + YKR061W_translocate_2 => H+ + 2 phosphate + 2 GDP + YKR061W_translocate_3  (cytoplasm)

16168. Biding of YKR061W-SRPC-SRC to the translocator SEC61C alternative SRCPC and SRC dissociation (YKR061W_co_translation_TC_sec_SSH1C_complex)
   2 H2O + 2 GTP + YKR061W_translocate_2 => H+ + 2 phosphate + 2 GDP + YKR061W_translocate_3  (cytoplasm)

16169. YKR061W_ERNG_NG_OSTC_complex ER N-glycosylation (YKR061W_ERNG_NG_sec_OSTC_complex)
   4 Glucose(3)Mannose(9)GlucoseNAc(2)-PP-dolichol + YKR061W => 4 dolichyl phosphate + YKR061W_G3M9  (endoplasmic reticulum)

16170. YKR061W_ERNG_FLI_NG_Cwh41p_complex ER Glycan trimming I (YKR061W_ERNG_FLI_NG_sec_Cwh41p_complex)
   4 H2O + YKR061W_G3M9 => 4 D-glucose + YKR061W_G2M9  (endoplasmic reticulum)

16171. YKR061W_ERNG_FLII_NG_Rot2p_complex ER Glycan trimming II (YKR061W_ERNG_FLII_NG_sec_Rot2p_complex)
   4 H2O + YKR061W_G2M9 => 4 D-glucose + YKR061W_G1M9  (endoplasmic reticulum)

16172. YKR061W_ERNG_FLIII_NG_Rot2p_complex ER Glycan trimming III (YKR061W_ERNG_FLIII_NG_sec_Rot2p_complex)
   4 H2O + YKR061W_G1M9 => 4 D-glucose + YKR061W_M9  (endoplasmic reticulum)

16173. YKR061W_ERNG_FLIV_NG_Mns1p_complex ER demanosylation I (YKR061W_ERNG_FLIV_NG_sec_Mns1p_complex)
   4 H2O + YKR061W_M9 => 4 D-mannose + YKR061W_M8  (endoplasmic reticulum)

16174. YKR061W_M8_COPII_TransM_ERGL1B_sec_Sec12p_Sar1p_Sec23p_Sec24p_Bet1p_Bos1p_complex Pre budding complex forming for soluble proteins (YKR061W_COPII_TransM_ERGL1B_sec_Sec12p_Sar1p_Sec23p_Sec24p_Bet1p_Bos1p_complex)
   H2O + GTP + YKR061W_M8 => H+ + phosphate + GDP + YKR061W_M8_COP_coated  (endoplasmic reticulum)

16175. YKR061W M9 ERAD misfold sec Kar2p complex (YKR061W_misfold_ERAD_sec_Kar2p_complex)
   11 H2O + 11 ATP + YKR061W_M9 => 11 H+ + 11 phosphate + 11 ADP + YKR061W_M9_misf  (endoplasmic reticulum)

16176. YKR061W M9 ERAD2B (YKR061W_ERAD2B)
   YKR061W_M9_misf => YKR061W_M9_misf_G1  (endoplasmic reticulum)

16177. YKR061W_M9_ER demanosylation_s_ERAD3A_sec_Mns1p_complex (YKR061W_ERAD3A_sec_Mns1p_complex)
   4 H2O + YKR061W_M9_misf_G1 => 4 D-mannose + YKR061W_M9_misf_G2  (endoplasmic reticulum)

16178. YKR061W_M9_ERNG_FL_NG_Htm1p_Pdi1P complex ER demanosylation (YKR061W_ERAD4A_sec_Mnl1p_Pdi1p_complex)
   4 H2O + YKR061W_M9_misf_G2 => 4 D-mannose + YKR061W_M9_misf_G3  (endoplasmic reticulum)

16179. YKR061W M9 GPImisfoldII (YKR061W_ERAD5B)
   YKR061W_M9_misf_G3 => YKR061W_M9_misf_G4  (endoplasmic reticulum)

16180. YKR061W_M9_Survaliancecplx formation of misfoled protein_Yos9p_Hrd3p_Hrd1p_Usa1p_Der1p (YKR061W_ERADL_sec_Cue1p_Ubc6p_Ubc7p_Yos9p_Hrd1p_Hrd3p_Der1p_Usa1p_complex)
   YKR061W_M9_misf_G4 => YKR061W_M9_misf_G5  (endoplasmic reticulum)

16181. YKR061W M9 cycle accumulation (YKR061W_cycle_accumulation)
   YKR061W_M9_misf => YKR061W_M9_misf2  (endoplasmic reticulum)

16182. YKR061W M9 cycle accumulation sec acc kar2p complex (YKR061W_cycle_accumulation_sec_acc_Kar2p_complex)
   110 H2O + 110 ATP + YKR061W_M9_misf2 => 110 H+ + 110 phosphate + 110 ADP + YKR061W_M9_misfolding_acc  (endoplasmic reticulum)

16183. YKR067W folding into c (YKR067W_folding_c)
   YKR067W_peptide => YKR067W_folding  (cytoplasm)

16184. YKR067W Misfolding (YKR067W_misfold_c)
   YKR067W_folding => YKR067W_misfolding  (cytoplasm)

16185. YKR067W Misfolding (YKR067W_degradation_misfolding_c)
   YKR067W_misfolding => YKR067W_subunit  (cytoplasm)

16186. r_YKR067W_subunit_degradation
   965 H2O + 965 ATP + YKR067W_subunit => 965 H+ + 965 phosphate + 37 L-glutamate + 11 L-methionine + 47 L-alanine + 19 L-glutamine + 965 ADP + 36 L-aspartate + 34 L-glycine + 41 L-arginine + 32 L-asparagine + 68 L-serine + 8 L-cysteine + 16 L-histidine + 57 L-isoleucine + 41 L-proline + 39 L-threonine + 4 L-tryptophan + 27 L-tyrosine + 72 L-leucine + 61 L-lysine + 39 L-phenylalanine + 55 L-valine  (cytoplasm)

16187. YKR069W folding into c (YKR069W_folding_c)
   YKR069W_peptide => YKR069W_folding  (cytoplasm)

16188. YKR069W Misfolding (YKR069W_misfold_c)
   YKR069W_folding => YKR069W_misfolding  (cytoplasm)

16189. YKR069W Misfolding (YKR069W_degradation_misfolding_c)
   YKR069W_misfolding => YKR069W_subunit  (cytoplasm)

16190. r_YKR069W_subunit_degradation
   770 H2O + 770 ATP + YKR069W_subunit => 770 H+ + 770 phosphate + 44 L-glutamate + 10 L-methionine + 25 L-alanine + 22 L-glutamine + 770 ADP + 32 L-aspartate + 44 L-glycine + 29 L-arginine + 23 L-asparagine + 39 L-serine + 7 L-cysteine + 10 L-histidine + 45 L-isoleucine + 34 L-proline + 35 L-threonine + 6 L-tryptophan + 10 L-tyrosine + 62 L-leucine + 42 L-lysine + 27 L-phenylalanine + 48 L-valine  (cytoplasm)

16191. YKR076W folding into c (YKR076W_folding_c)
   YKR076W_peptide => YKR076W_folding  (cytoplasm)

16192. YKR076W Misfolding (YKR076W_misfold_c)
   YKR076W_folding => YKR076W_misfolding  (cytoplasm)

16193. YKR076W Misfolding (YKR076W_degradation_misfolding_c)
   YKR076W_misfolding => YKR076W_subunit  (cytoplasm)

16194. r_YKR076W_subunit_degradation
   481 H2O + 481 ATP + YKR076W_subunit => 481 H+ + 481 phosphate + 23 L-glutamate + 4 L-methionine + 19 L-alanine + 12 L-glutamine + 481 ADP + 29 L-aspartate + 17 L-glycine + 20 L-arginine + 15 L-asparagine + 27 L-serine + 3 L-cysteine + 14 L-histidine + 23 L-isoleucine + 14 L-proline + 23 L-threonine + 10 L-tryptophan + 20 L-tyrosine + 27 L-leucine + 28 L-lysine + 20 L-phenylalanine + 23 L-valine  (cytoplasm)

16195. YKR080W folding into c (YKR080W_folding_c)
   YKR080W_peptide => YKR080W_folding  (cytoplasm)

16196. YKR080W Misfolding (YKR080W_misfold_c)
   YKR080W_folding => YKR080W_misfolding  (cytoplasm)

16197. YKR080W Misfolding (YKR080W_degradation_misfolding_c)
   YKR080W_misfolding => YKR080W_subunit  (cytoplasm)

16198. r_YKR080W_subunit_degradation
   416 H2O + 416 ATP + YKR080W_subunit => 416 H+ + 416 phosphate + 24 L-glutamate + 8 L-methionine + 18 L-alanine + 9 L-glutamine + 416 ADP + 17 L-aspartate + 18 L-glycine + 12 L-arginine + 26 L-asparagine + 16 L-serine + 6 L-cysteine + 5 L-histidine + 19 L-isoleucine + 11 L-proline + 15 L-threonine + L-tryptophan + 16 L-tyrosine + 33 L-leucine + 28 L-lysine + 11 L-phenylalanine + 28 L-valine  (cytoplasm)

16199. YKR089C folding into c (YKR089C_folding_c)
   YKR089C_peptide => YKR089C_folding  (cytoplasm)

16200. YKR089C Misfolding (YKR089C_misfold_c)
   YKR089C_folding => YKR089C_misfolding  (cytoplasm)

16201. YKR089C Misfolding (YKR089C_degradation_misfolding_c)
   YKR089C_misfolding => YKR089C_subunit  (cytoplasm)

16202. r_YKR089C_subunit_degradation
   1183 H2O + 1183 ATP + YKR089C_subunit => 1183 H+ + 1183 phosphate + 57 L-glutamate + 23 L-methionine + 38 L-alanine + 30 L-glutamine + 1183 ADP + 53 L-aspartate + 46 L-glycine + 51 L-arginine + 57 L-asparagine + 103 L-serine + 9 L-cysteine + 23 L-histidine + 62 L-isoleucine + 41 L-proline + 56 L-threonine + 8 L-tryptophan + 22 L-tyrosine + 96 L-leucine + 62 L-lysine + 37 L-phenylalanine + 37 L-valine  (cytoplasm)

16203. YKR093W_Post_translation_PSTA_sec_RAC_complex
   YKR093W_peptide => YKR093W_translocate_1  (cytoplasm)

16204. YKR093W_Post_translation_PSTA_sec_Ssa1_Ydj1_Snl1_complex
   H2O + ATP + YKR093W_translocate_1 => H+ + phosphate + ADP + YKR093W_translocate_2  (cytoplasm)

16205. YKR093W_Post_translation_PSTA_sec_SEC61SEC63C_complex
   YKR093W_translocate_2 => YKR093W_translocate_3  (cytoplasm)

16206. YKR097W folding into c (YKR097W_folding_c)
   YKR097W_peptide => YKR097W_folding  (cytoplasm)

16207. YKR097W Misfolding (YKR097W_misfold_c)
   YKR097W_folding => YKR097W_misfolding  (cytoplasm)

16208. YKR097W Misfolding (YKR097W_degradation_misfolding_c)
   YKR097W_misfolding => YKR097W_subunit  (cytoplasm)

16209. r_YKR097W_subunit_degradation
   713 H2O + 713 ATP + YKR097W_subunit => 713 H+ + 713 phosphate + 36 L-glutamate + 15 L-methionine + 43 L-alanine + 15 L-glutamine + 713 ADP + 27 L-aspartate + 36 L-glycine + 21 L-arginine + 27 L-asparagine + 42 L-serine + 10 L-cysteine + 16 L-histidine + 36 L-isoleucine + 31 L-proline + 39 L-threonine + 8 L-tryptophan + 22 L-tyrosine + 40 L-leucine + 32 L-lysine + 21 L-phenylalanine + 33 L-valine  (cytoplasm)

16210. YLL015W_Post_translation_PSTA_sec_RAC_complex
   YLL015W_peptide => YLL015W_translocate_1  (cytoplasm)

16211. YLL015W_Post_translation_PSTA_sec_Ssa1_Ydj1_Snl1_complex
   H2O + ATP + YLL015W_translocate_1 => H+ + phosphate + ADP + YLL015W_translocate_2  (cytoplasm)

16212. YLL015W_Post_translation_PSTA_sec_SEC61SEC63C_complex
   YLL015W_translocate_2 => YLL015W_translocate_3  (cytoplasm)

16213. YLL015W_ERNG_NG_OSTC_complex ER N-glycosylation (YLL015W_ERNG_NG_sec_OSTC_complex)
   Glucose(3)Mannose(9)GlucoseNAc(2)-PP-dolichol + YLL015W => dolichyl phosphate + YLL015W_G3M9  (endoplasmic reticulum)

16214. YLL015W_ERNG_FLI_NG_Cwh41p_complex ER Glycan trimming I (YLL015W_ERNG_FLI_NG_sec_Cwh41p_complex)
   H2O + YLL015W_G3M9 => D-glucose + YLL015W_G2M9  (endoplasmic reticulum)

16215. YLL015W_ERNG_FLII_NG_Rot2p_complex ER Glycan trimming II (YLL015W_ERNG_FLII_NG_sec_Rot2p_complex)
   H2O + YLL015W_G2M9 => D-glucose + YLL015W_G1M9  (endoplasmic reticulum)

16216. YLL015W_ERNG_FLIII_NG_Rot2p_complex ER Glycan trimming III (YLL015W_ERNG_FLIII_NG_sec_Rot2p_complex)
   H2O + YLL015W_G1M9 => D-glucose + YLL015W_M9  (endoplasmic reticulum)

16217. YLL015W_ERNG_FLIV_NG_Mns1p_complex ER demanosylation I (YLL015W_ERNG_FLIV_NG_sec_Mns1p_complex)
   H2O + YLL015W_M9 => D-mannose + YLL015W_M8  (endoplasmic reticulum)

16218. YLL015W_M8_COPII_TransM_ERGL1B_sec_Sec12p_Sar1p_Sec23p_Sec24p_Bet1p_Bos1p_complex Pre budding complex forming for soluble proteins (YLL015W_COPII_TransM_ERGL1B_sec_Sec12p_Sar1p_Sec23p_Sec24p_Bet1p_Bos1p_complex)
   H2O + GTP + YLL015W_M8 => H+ + phosphate + GDP + YLL015W_M8_COP_coated  (endoplasmic reticulum)

16219. YLL015W M9 ERAD misfold sec Kar2p complex (YLL015W_misfold_ERAD_sec_Kar2p_complex)
   39 H2O + 39 ATP + YLL015W_M9 => 39 H+ + 39 phosphate + 39 ADP + YLL015W_M9_misf  (endoplasmic reticulum)

16220. YLL015W M9 ERAD2B (YLL015W_ERAD2B)
   YLL015W_M9_misf => YLL015W_M9_misf_G1  (endoplasmic reticulum)

16221. YLL015W_M9_ER demanosylation_s_ERAD3A_sec_Mns1p_complex (YLL015W_ERAD3A_sec_Mns1p_complex)
   H2O + YLL015W_M9_misf_G1 => D-mannose + YLL015W_M9_misf_G2  (endoplasmic reticulum)

16222. YLL015W_M9_ERNG_FL_NG_Htm1p_Pdi1P complex ER demanosylation (YLL015W_ERAD4A_sec_Mnl1p_Pdi1p_complex)
   H2O + YLL015W_M9_misf_G2 => D-mannose + YLL015W_M9_misf_G3  (endoplasmic reticulum)

16223. YLL015W M9 GPImisfoldII (YLL015W_ERAD5B)
   YLL015W_M9_misf_G3 => YLL015W_M9_misf_G4  (endoplasmic reticulum)

16224. YLL015W_M9_Survaliancecplx formation of misfoled protein_Yos9p_Hrd3p_Hrd1p_Usa1p_Der1p (YLL015W_ERADL_sec_Cue1p_Ubc6p_Ubc7p_Yos9p_Hrd1p_Hrd3p_Der1p_Usa1p_complex)
   YLL015W_M9_misf_G4 => YLL015W_M9_misf_G5  (endoplasmic reticulum)

16225. YLL015W M9 cycle accumulation (YLL015W_cycle_accumulation)
   YLL015W_M9_misf => YLL015W_M9_misf2  (endoplasmic reticulum)

16226. YLL015W M9 cycle accumulation sec acc kar2p complex (YLL015W_cycle_accumulation_sec_acc_Kar2p_complex)
   390 H2O + 390 ATP + YLL015W_M9_misf2 => 390 H+ + 390 phosphate + 390 ADP + YLL015W_M9_misfolding_acc  (endoplasmic reticulum)

16227. YLL018C folding into c (YLL018C_folding_c)
   YLL018C_peptide => YLL018C_folding  (cytoplasm)

16228. YLL018C Misfolding (YLL018C_misfold_c)
   YLL018C_folding => YLL018C_misfolding  (cytoplasm)

16229. YLL018C Misfolding (YLL018C_degradation_misfolding_c)
   YLL018C_misfolding => YLL018C_subunit  (cytoplasm)

16230. r_YLL018C_subunit_degradation
   724 H2O + 724 ATP + YLL018C_subunit => 724 H+ + 724 phosphate + 57 L-glutamate + 12 L-methionine + 43 L-alanine + 23 L-glutamine + 724 ADP + 33 L-aspartate + 32 L-glycine + 36 L-arginine + 16 L-asparagine + 28 L-serine + 3 L-cysteine + 12 L-histidine + 28 L-isoleucine + 26 L-proline + 25 L-threonine + L-tryptophan + 18 L-tyrosine + 56 L-leucine + 48 L-lysine + 28 L-phenylalanine + 33 L-valine  (cytoplasm)

16231. YLL018C_A folding into c (YLL018C_A_folding_c)
   YLL018C_A_peptide => YLL018C_A_folding  (cytoplasm)

16232. YLL018C_A Misfolding (YLL018C_A_misfold_c)
   YLL018C_A_folding => YLL018C_A_misfolding  (cytoplasm)

16233. YLL018C_A Misfolding (YLL018C_A_degradation_misfolding_c)
   YLL018C_A_misfolding => YLL018C_A_subunit  (cytoplasm)

16234. r_YLL018C_A_subunit_degradation
   127 H2O + 127 ATP + YLL018C_A_subunit => 127 H+ + 127 phosphate + 6 L-glutamate + 7 L-methionine + 5 L-alanine + 4 L-glutamine + 127 ADP + 9 L-aspartate + 7 L-glycine + 5 L-arginine + 7 L-asparagine + 6 L-serine + 4 L-cysteine + 3 L-histidine + L-isoleucine + 7 L-proline + 4 L-threonine + L-tryptophan + 4 L-tyrosine + 11 L-leucine + 6 L-lysine + L-phenylalanine + L-valine  (cytoplasm)

16235. YLL028W_Post_translation_PSTA_sec_RAC_complex
   YLL028W_peptide => YLL028W_translocate_1  (cytoplasm)

16236. YLL028W_Post_translation_PSTA_sec_Ssa1_Ydj1_Snl1_complex
   H2O + ATP + YLL028W_translocate_1 => H+ + phosphate + ADP + YLL028W_translocate_2  (cytoplasm)

16237. YLL028W_Post_translation_PSTA_sec_SEC61SEC63C_complex
   YLL028W_translocate_2 => YLL028W_translocate_3  (cytoplasm)

16238. YLL031C_Post_translation_PSTB_sec_Sgt2_Get4_Get5_complex
   YLL031C_peptide => YLL031C_translocate_1  (cytoplasm)

16239. YLL031C_Post_translation_PSTB_sec_Get3_complex
   H2O + ATP + YLL031C_translocate_1 => H+ + phosphate + ADP + YLL031C_translocate_2  (cytoplasm)

16240. YLL043W_Post_translation_PSTA_sec_RAC_complex
   YLL043W_peptide => YLL043W_translocate_1  (cytoplasm)

16241. YLL043W_Post_translation_PSTA_sec_Ssa1_Ydj1_Snl1_complex
   H2O + ATP + YLL043W_translocate_1 => H+ + phosphate + ADP + YLL043W_translocate_2  (cytoplasm)

16242. YLL043W_Post_translation_PSTA_sec_SEC61SEC63C_complex
   YLL043W_translocate_2 => YLL043W_translocate_3  (cytoplasm)

16243. YLL048C_Post_translation_PSTA_sec_RAC_complex
   YLL048C_peptide => YLL048C_translocate_1  (cytoplasm)

16244. YLL048C_Post_translation_PSTA_sec_Ssa1_Ydj1_Snl1_complex
   H2O + ATP + YLL048C_translocate_1 => H+ + phosphate + ADP + YLL048C_translocate_2  (cytoplasm)

16245. YLL048C_Post_translation_PSTA_sec_SEC61SEC63C_complex
   YLL048C_translocate_2 => YLL048C_translocate_3  (cytoplasm)

16246. YLL048C_ERNG_NG_OSTC_complex ER N-glycosylation (YLL048C_ERNG_NG_sec_OSTC_complex)
   2 Glucose(3)Mannose(9)GlucoseNAc(2)-PP-dolichol + YLL048C => 2 dolichyl phosphate + YLL048C_G3M9  (endoplasmic reticulum)

16247. YLL048C_ERNG_FLI_NG_Cwh41p_complex ER Glycan trimming I (YLL048C_ERNG_FLI_NG_sec_Cwh41p_complex)
   2 H2O + YLL048C_G3M9 => 2 D-glucose + YLL048C_G2M9  (endoplasmic reticulum)

16248. YLL048C_ERNG_FLII_NG_Rot2p_complex ER Glycan trimming II (YLL048C_ERNG_FLII_NG_sec_Rot2p_complex)
   2 H2O + YLL048C_G2M9 => 2 D-glucose + YLL048C_G1M9  (endoplasmic reticulum)

16249. YLL048C_ERNG_FLIII_NG_Rot2p_complex ER Glycan trimming III (YLL048C_ERNG_FLIII_NG_sec_Rot2p_complex)
   2 H2O + YLL048C_G1M9 => 2 D-glucose + YLL048C_M9  (endoplasmic reticulum)

16250. YLL048C_ERNG_FLIV_NG_Mns1p_complex ER demanosylation I (YLL048C_ERNG_FLIV_NG_sec_Mns1p_complex)
   2 H2O + YLL048C_M9 => 2 D-mannose + YLL048C_M8  (endoplasmic reticulum)

16251. YLL048C_M8_COPII_TransM_ERGL1B_sec_Sec12p_Sar1p_Sec23p_Sec24p_Bet1p_Bos1p_complex Pre budding complex forming for soluble proteins (YLL048C_COPII_TransM_ERGL1B_sec_Sec12p_Sar1p_Sec23p_Sec24p_Bet1p_Bos1p_complex)
   H2O + GTP + YLL048C_M8 => H+ + phosphate + GDP + YLL048C_M8_COP_coated  (endoplasmic reticulum)

16252. YLL048C M9 ERAD misfold sec Kar2p complex (YLL048C_misfold_ERAD_sec_Kar2p_complex)
   42 H2O + 42 ATP + YLL048C_M9 => 42 H+ + 42 phosphate + 42 ADP + YLL048C_M9_misf  (endoplasmic reticulum)

16253. YLL048C M9 ERAD2B (YLL048C_ERAD2B)
   YLL048C_M9_misf => YLL048C_M9_misf_G1  (endoplasmic reticulum)

16254. YLL048C_M9_ER demanosylation_s_ERAD3A_sec_Mns1p_complex (YLL048C_ERAD3A_sec_Mns1p_complex)
   2 H2O + YLL048C_M9_misf_G1 => 2 D-mannose + YLL048C_M9_misf_G2  (endoplasmic reticulum)

16255. YLL048C_M9_ERNG_FL_NG_Htm1p_Pdi1P complex ER demanosylation (YLL048C_ERAD4A_sec_Mnl1p_Pdi1p_complex)
   2 H2O + YLL048C_M9_misf_G2 => 2 D-mannose + YLL048C_M9_misf_G3  (endoplasmic reticulum)

16256. YLL048C M9 GPImisfoldII (YLL048C_ERAD5B)
   YLL048C_M9_misf_G3 => YLL048C_M9_misf_G4  (endoplasmic reticulum)

16257. YLL048C_M9_Survaliancecplx formation of misfoled protein_Yos9p_Hrd3p_Hrd1p_Usa1p_Der1p (YLL048C_ERADL_sec_Cue1p_Ubc6p_Ubc7p_Yos9p_Hrd1p_Hrd3p_Der1p_Usa1p_complex)
   YLL048C_M9_misf_G4 => YLL048C_M9_misf_G5  (endoplasmic reticulum)

16258. YLL048C M9 cycle accumulation (YLL048C_cycle_accumulation)
   YLL048C_M9_misf => YLL048C_M9_misf2  (endoplasmic reticulum)

16259. YLL048C M9 cycle accumulation sec acc kar2p complex (YLL048C_cycle_accumulation_sec_acc_Kar2p_complex)
   420 H2O + 420 ATP + YLL048C_M9_misf2 => 420 H+ + 420 phosphate + 420 ADP + YLL048C_M9_misfolding_acc  (endoplasmic reticulum)

16260. YLL051C signal peptide recognition (YLL051C_co_translation_TC_sec_SRPC_complex)
   YLL051C_peptide => YLL051C_translocate_1  (cytoplasm)

16261. YLL051C signal peptide recognition (YLL051C_co_translation_TC_sec_SRC_complex)
   YLL051C_translocate_1 => YLL051C_translocate_2  (cytoplasm)

16262. Biding of YLL051C-SRPC-SRC to the translocator SEC61C SRCPC and SRC dissociation (YLL051C_co_translation_TC_sec_SEC61C_complex)
   2 H2O + 2 GTP + YLL051C_translocate_2 => H+ + 2 phosphate + 2 GDP + YLL051C_translocate_3  (cytoplasm)

16263. Biding of YLL051C-SRPC-SRC to the translocator SEC61C alternative SRCPC and SRC dissociation (YLL051C_co_translation_TC_sec_SSH1C_complex)
   2 H2O + 2 GTP + YLL051C_translocate_2 => H+ + 2 phosphate + 2 GDP + YLL051C_translocate_3  (cytoplasm)

16264. YLL051C_ERNG_NG_OSTC_complex ER N-glycosylation (YLL051C_ERNG_NG_sec_OSTC_complex)
   3 Glucose(3)Mannose(9)GlucoseNAc(2)-PP-dolichol + YLL051C => 3 dolichyl phosphate + YLL051C_G3M9  (endoplasmic reticulum)

16265. YLL051C_ERNG_FLI_NG_Cwh41p_complex ER Glycan trimming I (YLL051C_ERNG_FLI_NG_sec_Cwh41p_complex)
   3 H2O + YLL051C_G3M9 => 3 D-glucose + YLL051C_G2M9  (endoplasmic reticulum)

16266. YLL051C_ERNG_FLII_NG_Rot2p_complex ER Glycan trimming II (YLL051C_ERNG_FLII_NG_sec_Rot2p_complex)
   3 H2O + YLL051C_G2M9 => 3 D-glucose + YLL051C_G1M9  (endoplasmic reticulum)

16267. YLL051C_ERNG_FLIII_NG_Rot2p_complex ER Glycan trimming III (YLL051C_ERNG_FLIII_NG_sec_Rot2p_complex)
   3 H2O + YLL051C_G1M9 => 3 D-glucose + YLL051C_M9  (endoplasmic reticulum)

16268. YLL051C_ERNG_FLIV_NG_Mns1p_complex ER demanosylation I (YLL051C_ERNG_FLIV_NG_sec_Mns1p_complex)
   3 H2O + YLL051C_M9 => 3 D-mannose + YLL051C_M8  (endoplasmic reticulum)

16269. YLL051C_M8_COPII_TransM_ERGL1B_sec_Sec12p_Sar1p_Sec23p_Sec24p_Bet1p_Bos1p_complex Pre budding complex forming for soluble proteins (YLL051C_COPII_TransM_ERGL1B_sec_Sec12p_Sar1p_Sec23p_Sec24p_Bet1p_Bos1p_complex)
   H2O + GTP + YLL051C_M8 => H+ + phosphate + GDP + YLL051C_M8_COP_coated  (endoplasmic reticulum)

16270. YLL051C M9 ERAD misfold sec Kar2p complex (YLL051C_misfold_ERAD_sec_Kar2p_complex)
   18 H2O + 18 ATP + YLL051C_M9 => 18 H+ + 18 phosphate + 18 ADP + YLL051C_M9_misf  (endoplasmic reticulum)

16271. YLL051C M9 ERAD2B (YLL051C_ERAD2B)
   YLL051C_M9_misf => YLL051C_M9_misf_G1  (endoplasmic reticulum)

16272. YLL051C_M9_ER demanosylation_s_ERAD3A_sec_Mns1p_complex (YLL051C_ERAD3A_sec_Mns1p_complex)
   3 H2O + YLL051C_M9_misf_G1 => 3 D-mannose + YLL051C_M9_misf_G2  (endoplasmic reticulum)

16273. YLL051C_M9_ERNG_FL_NG_Htm1p_Pdi1P complex ER demanosylation (YLL051C_ERAD4A_sec_Mnl1p_Pdi1p_complex)
   3 H2O + YLL051C_M9_misf_G2 => 3 D-mannose + YLL051C_M9_misf_G3  (endoplasmic reticulum)

16274. YLL051C M9 GPImisfoldII (YLL051C_ERAD5B)
   YLL051C_M9_misf_G3 => YLL051C_M9_misf_G4  (endoplasmic reticulum)

16275. YLL051C_M9_Survaliancecplx formation of misfoled protein_Yos9p_Hrd3p_Hrd1p_Usa1p_Der1p (YLL051C_ERADL_sec_Cue1p_Ubc6p_Ubc7p_Yos9p_Hrd1p_Hrd3p_Der1p_Usa1p_complex)
   YLL051C_M9_misf_G4 => YLL051C_M9_misf_G5  (endoplasmic reticulum)

16276. YLL051C M9 cycle accumulation (YLL051C_cycle_accumulation)
   YLL051C_M9_misf => YLL051C_M9_misf2  (endoplasmic reticulum)

16277. YLL051C M9 cycle accumulation sec acc kar2p complex (YLL051C_cycle_accumulation_sec_acc_Kar2p_complex)
   180 H2O + 180 ATP + YLL051C_M9_misf2 => 180 H+ + 180 phosphate + 180 ADP + YLL051C_M9_misfolding_acc  (endoplasmic reticulum)

16278. YLL052C_Post_translation_PSTA_sec_RAC_complex
   YLL052C_peptide => YLL052C_translocate_1  (cytoplasm)

16279. YLL052C_Post_translation_PSTA_sec_Ssa1_Ydj1_Snl1_complex
   H2O + ATP + YLL052C_translocate_1 => H+ + phosphate + ADP + YLL052C_translocate_2  (cytoplasm)

16280. YLL052C_Post_translation_PSTA_sec_SEC61SEC63C_complex
   YLL052C_translocate_2 => YLL052C_translocate_3  (cytoplasm)

16281. YLL053C signal peptide recognition (YLL053C_co_translation_TC_sec_SRPC_complex)
   YLL053C_peptide => YLL053C_translocate_1  (cytoplasm)

16282. YLL053C signal peptide recognition (YLL053C_co_translation_TC_sec_SRC_complex)
   YLL053C_translocate_1 => YLL053C_translocate_2  (cytoplasm)

16283. Biding of YLL053C-SRPC-SRC to the translocator SEC61C SRCPC and SRC dissociation (YLL053C_co_translation_TC_sec_SEC61C_complex)
   2 H2O + 2 GTP + YLL053C_translocate_2 => H+ + 2 phosphate + 2 GDP + YLL053C_translocate_3  (cytoplasm)

16284. Biding of YLL053C-SRPC-SRC to the translocator SEC61C alternative SRCPC and SRC dissociation (YLL053C_co_translation_TC_sec_SSH1C_complex)
   2 H2O + 2 GTP + YLL053C_translocate_2 => H+ + 2 phosphate + 2 GDP + YLL053C_translocate_3  (cytoplasm)

16285. YLL057C folding into c (YLL057C_folding_c)
   YLL057C_peptide => YLL057C_folding  (cytoplasm)

16286. YLL057C Misfolding (YLL057C_misfold_c)
   YLL057C_folding => YLL057C_misfolding  (cytoplasm)

16287. YLL057C Misfolding (YLL057C_degradation_misfolding_c)
   YLL057C_misfolding => YLL057C_subunit  (cytoplasm)

16288. r_YLL057C_subunit_degradation
   535 H2O + 535 ATP + YLL057C_subunit => 535 H+ + 535 phosphate + 28 L-glutamate + 2 L-methionine + 23 L-alanine + 18 L-glutamine + 535 ADP + 28 L-aspartate + 23 L-glycine + 22 L-arginine + 19 L-asparagine + 30 L-serine + L-cysteine + 19 L-histidine + 19 L-isoleucine + 27 L-proline + 21 L-threonine + 5 L-tryptophan + 16 L-tyrosine + 40 L-leucine + 26 L-lysine + 20 L-phenylalanine + 26 L-valine  (cytoplasm)

16289. YLL058W folding into c (YLL058W_folding_c)
   YLL058W_peptide => YLL058W_folding  (cytoplasm)

16290. YLL058W Misfolding (YLL058W_misfold_c)
   YLL058W_folding => YLL058W_misfolding  (cytoplasm)

16291. YLL058W Misfolding (YLL058W_degradation_misfolding_c)
   YLL058W_misfolding => YLL058W_subunit  (cytoplasm)

16292. r_YLL058W_subunit_degradation
   747 H2O + 747 ATP + YLL058W_subunit => 747 H+ + 747 phosphate + 47 L-glutamate + 7 L-methionine + 35 L-alanine + 11 L-glutamine + 747 ADP + 25 L-aspartate + 41 L-glycine + 25 L-arginine + 33 L-asparagine + 46 L-serine + 11 L-cysteine + 6 L-histidine + 24 L-isoleucine + 28 L-proline + 28 L-threonine + 6 L-tryptophan + 19 L-tyrosine + 58 L-leucine + 46 L-lysine + 36 L-phenylalanine + 44 L-valine  (cytoplasm)

16293. YLL061W_Post_translation_PSTA_sec_RAC_complex
   YLL061W_peptide => YLL061W_translocate_1  (cytoplasm)

16294. YLL061W_Post_translation_PSTA_sec_Ssa1_Ydj1_Snl1_complex
   H2O + ATP + YLL061W_translocate_1 => H+ + phosphate + ADP + YLL061W_translocate_2  (cytoplasm)

16295. YLL061W_Post_translation_PSTA_sec_SEC61SEC63C_complex
   YLL061W_translocate_2 => YLL061W_translocate_3  (cytoplasm)

16296. YLL062C folding into c (YLL062C_folding_c)
   YLL062C_peptide => YLL062C_folding  (cytoplasm)

16297. YLL062C Misfolding (YLL062C_misfold_c)
   YLL062C_folding => YLL062C_misfolding  (cytoplasm)

16298. YLL062C Misfolding (YLL062C_degradation_misfolding_c)
   YLL062C_misfolding => YLL062C_subunit  (cytoplasm)

16299. r_YLL062C_subunit_degradation
   421 H2O + 421 ATP + YLL062C_subunit => 421 H+ + 421 phosphate + 26 L-glutamate + 8 L-methionine + 15 L-alanine + 7 L-glutamine + 421 ADP + 17 L-aspartate + 23 L-glycine + 12 L-arginine + 21 L-asparagine + 23 L-serine + 4 L-cysteine + 8 L-histidine + 32 L-isoleucine + 17 L-proline + 16 L-threonine + 6 L-tryptophan + 12 L-tyrosine + 27 L-leucine + 21 L-lysine + 15 L-phenylalanine + 15 L-valine  (cytoplasm)

16300. YLR011W folding into c (YLR011W_folding_c)
   YLR011W_peptide => YLR011W_folding  (cytoplasm)

16301. YLR011W Misfolding (YLR011W_misfold_c)
   YLR011W_folding => YLR011W_misfolding  (cytoplasm)

16302. YLR011W Misfolding (YLR011W_degradation_misfolding_c)
   YLR011W_misfolding => YLR011W_subunit  (cytoplasm)

16303. r_YLR011W_subunit_degradation
   248 H2O + 248 ATP + YLR011W_subunit => 248 H+ + 248 phosphate + 13 L-glutamate + 4 L-methionine + 13 L-alanine + 10 L-glutamine + 248 ADP + 11 L-aspartate + 12 L-glycine + 7 L-arginine + 8 L-asparagine + 10 L-serine + 3 L-cysteine + 5 L-histidine + 19 L-isoleucine + 10 L-proline + 6 L-threonine + 3 L-tryptophan + 7 L-tyrosine + 18 L-leucine + 13 L-lysine + L-phenylalanine + 19 L-valine  (cytoplasm)

16304. YLR017W folding into c (YLR017W_folding_c)
   YLR017W_peptide => YLR017W_folding  (cytoplasm)

16305. YLR017W Misfolding (YLR017W_misfold_c)
   YLR017W_folding => YLR017W_misfolding  (cytoplasm)

16306. YLR017W Misfolding (YLR017W_degradation_misfolding_c)
   YLR017W_misfolding => YLR017W_subunit  (cytoplasm)

16307. r_YLR017W_subunit_degradation
   438 H2O + 438 ATP + YLR017W_subunit => 438 H+ + 438 phosphate + 23 L-glutamate + 15 L-methionine + 19 L-alanine + 9 L-glutamine + 438 ADP + 11 L-aspartate + 22 L-glycine + 15 L-arginine + 19 L-asparagine + 25 L-serine + 6 L-cysteine + 11 L-histidine + 24 L-isoleucine + 22 L-proline + 21 L-threonine + 3 L-tryptophan + 11 L-tyrosine + 24 L-leucine + 20 L-lysine + 17 L-phenylalanine + 21 L-valine  (cytoplasm)

16308. YLR020C signal peptide recognition (YLR020C_co_translation_TC_sec_SRPC_complex)
   YLR020C_peptide => YLR020C_translocate_1  (cytoplasm)

16309. YLR020C signal peptide recognition (YLR020C_co_translation_TC_sec_SRC_complex)
   YLR020C_translocate_1 => YLR020C_translocate_2  (cytoplasm)

16310. Biding of YLR020C-SRPC-SRC to the translocator SEC61C SRCPC and SRC dissociation (YLR020C_co_translation_TC_sec_SEC61C_complex)
   2 H2O + 2 GTP + YLR020C_translocate_2 => H+ + 2 phosphate + 2 GDP + YLR020C_translocate_3  (cytoplasm)

16311. Biding of YLR020C-SRPC-SRC to the translocator SEC61C alternative SRCPC and SRC dissociation (YLR020C_co_translation_TC_sec_SSH1C_complex)
   2 H2O + 2 GTP + YLR020C_translocate_2 => H+ + 2 phosphate + 2 GDP + YLR020C_translocate_3  (cytoplasm)

16312. YLR027C folding into c (YLR027C_folding_c)
   YLR027C_peptide => YLR027C_folding  (cytoplasm)

16313. YLR027C Misfolding (YLR027C_misfold_c)
   YLR027C_folding => YLR027C_misfolding  (cytoplasm)

16314. YLR027C Misfolding (YLR027C_degradation_misfolding_c)
   YLR027C_misfolding => YLR027C_subunit  (cytoplasm)

16315. r_YLR027C_subunit_degradation
   543 H2O + 543 ATP + YLR027C_subunit => 543 H+ + 543 phosphate + 19 L-glutamate + 9 L-methionine + 42 L-alanine + 19 L-glutamine + 543 ADP + 20 L-aspartate + 28 L-glycine + 13 L-arginine + 20 L-asparagine + 29 L-serine + 4 L-cysteine + 13 L-histidine + 24 L-isoleucine + 18 L-proline + 27 L-threonine + 6 L-tryptophan + 14 L-tyrosine + 38 L-leucine + 29 L-lysine + 19 L-phenylalanine + 28 L-valine  (cytoplasm)

16316. YLR028C folding into c (YLR028C_folding_c)
   YLR028C_peptide => YLR028C_folding  (cytoplasm)

16317. YLR028C Misfolding (YLR028C_misfold_c)
   YLR028C_folding => YLR028C_misfolding  (cytoplasm)

16318. YLR028C Misfolding (YLR028C_degradation_misfolding_c)
   YLR028C_misfolding => YLR028C_subunit  (cytoplasm)

16319. r_YLR028C_subunit_degradation
   768 H2O + 768 ATP + YLR028C_subunit => 768 H+ + 768 phosphate + 35 L-glutamate + 10 L-methionine + 55 L-alanine + 24 L-glutamine + 768 ADP + 38 L-aspartate + 37 L-glycine + 25 L-arginine + 29 L-asparagine + 40 L-serine + 7 L-cysteine + 12 L-histidine + 33 L-isoleucine + 27 L-proline + 25 L-threonine + 5 L-tryptophan + 19 L-tyrosine + 53 L-leucine + 42 L-lysine + 25 L-phenylalanine + 51 L-valine  (cytoplasm)

16320. YLR038C_Post_translation_PSTA_sec_RAC_complex
   YLR038C_peptide => YLR038C_translocate_1  (cytoplasm)

16321. YLR038C_Post_translation_PSTA_sec_Ssa1_Ydj1_Snl1_complex
   H2O + ATP + YLR038C_translocate_1 => H+ + phosphate + ADP + YLR038C_translocate_2  (cytoplasm)

16322. YLR038C_Post_translation_PSTA_sec_SEC61SEC63C_complex
   YLR038C_translocate_2 => YLR038C_translocate_3  (cytoplasm)

16323. YLR043C_Post_translation_PSTA_sec_RAC_complex
   YLR043C_peptide => YLR043C_translocate_1  (cytoplasm)

16324. YLR043C_Post_translation_PSTA_sec_Ssa1_Ydj1_Snl1_complex
   H2O + ATP + YLR043C_translocate_1 => H+ + phosphate + ADP + YLR043C_translocate_2  (cytoplasm)

16325. YLR043C_Post_translation_PSTA_sec_SEC61SEC63C_complex
   YLR043C_translocate_2 => YLR043C_translocate_3  (cytoplasm)

16326. YLR044C folding into c (YLR044C_folding_c)
   YLR044C_peptide => YLR044C_folding  (cytoplasm)

16327. YLR044C Misfolding (YLR044C_misfold_c)
   YLR044C_folding => YLR044C_misfolding  (cytoplasm)

16328. YLR044C Misfolding (YLR044C_degradation_misfolding_c)
   YLR044C_misfolding => YLR044C_subunit  (cytoplasm)

16329. r_YLR044C_subunit_degradation
   731 H2O + 731 ATP + YLR044C_subunit => 731 H+ + 731 phosphate + 30 L-glutamate + 14 L-methionine + 54 L-alanine + 22 L-glutamine + 731 ADP + 29 L-aspartate + 42 L-glycine + 15 L-arginine + 29 L-asparagine + 30 L-serine + 4 L-cysteine + 12 L-histidine + 37 L-isoleucine + 26 L-proline + 44 L-threonine + 7 L-tryptophan + 17 L-tyrosine + 54 L-leucine + 35 L-lysine + 23 L-phenylalanine + 40 L-valine  (cytoplasm)

16330. YLR047C_Post_translation_PSTA_sec_RAC_complex
   YLR047C_peptide => YLR047C_translocate_1  (cytoplasm)

16331. YLR047C_Post_translation_PSTA_sec_Ssa1_Ydj1_Snl1_complex
   H2O + ATP + YLR047C_translocate_1 => H+ + phosphate + ADP + YLR047C_translocate_2  (cytoplasm)

16332. YLR047C_Post_translation_PSTA_sec_SEC61SEC63C_complex
   YLR047C_translocate_2 => YLR047C_translocate_3  (cytoplasm)

16333. YLR047C_ERNG_NG_OSTC_complex ER N-glycosylation (YLR047C_ERNG_NG_sec_OSTC_complex)
   3 Glucose(3)Mannose(9)GlucoseNAc(2)-PP-dolichol + YLR047C => 3 dolichyl phosphate + YLR047C_G3M9  (endoplasmic reticulum)

16334. YLR047C_ERNG_FLI_NG_Cwh41p_complex ER Glycan trimming I (YLR047C_ERNG_FLI_NG_sec_Cwh41p_complex)
   3 H2O + YLR047C_G3M9 => 3 D-glucose + YLR047C_G2M9  (endoplasmic reticulum)

16335. YLR047C_ERNG_FLII_NG_Rot2p_complex ER Glycan trimming II (YLR047C_ERNG_FLII_NG_sec_Rot2p_complex)
   3 H2O + YLR047C_G2M9 => 3 D-glucose + YLR047C_G1M9  (endoplasmic reticulum)

16336. YLR047C_ERNG_FLIII_NG_Rot2p_complex ER Glycan trimming III (YLR047C_ERNG_FLIII_NG_sec_Rot2p_complex)
   3 H2O + YLR047C_G1M9 => 3 D-glucose + YLR047C_M9  (endoplasmic reticulum)

16337. YLR047C_ERNG_FLIV_NG_Mns1p_complex ER demanosylation I (YLR047C_ERNG_FLIV_NG_sec_Mns1p_complex)
   3 H2O + YLR047C_M9 => 3 D-mannose + YLR047C_M8  (endoplasmic reticulum)